Transport in Plasmodium falciparum 3D7
Subsystem of iPfal19, curated P. falciparum 3D7 (maureencarey/paradigm), a genome-scale metabolic model of Plasmodium falciparum 3D7. It holds 173 reactions and 28 genes.
The model file names no subsystems; reactions are grouped by the subsystem or pathway that their identifiers have in BiGG, VMH, KEGG or MetaCyc, so a group may be only a fragment of its pathway.

1. PTD1INOt
   Phosphatidyl 1D myo inositol [cytosol] <=> Phosphatidyl 1D myo inositol [extracellular]

2. Protein disulfide-isomerase
   Periplasmic protein disulfide isomerase I (reduced) [extracellular] + Ubiquinone-8 [cytosol] => Periplasmic protein disulfide isomerase I (oxidized) [extracellular] + Ubiquinol-8 [cytosol]
   Genes: PDI8 or PDI-11 or PF3D7_1352500 or PDI-14 or PDI-Trans
   MetaNetX MNXR97791

3. ETHAt2pp
   Ethanolamine [extracellular] + H+ [extracellular] => Ethanolamine [cytosol] + H+ [cytosol]
   MetaNetX MNXR97975

4. Fumarate reversible transport via symport
   Fumarate [extracellular] + H+ [extracellular] <=> Fumarate [cytosol] + H+ [cytosol]
   MetaNetX MNXR99713

5. FUMtmt
   Fumarate [mitochondria] <=> Fumarate [cytosol]

6. L malate reversible transport via proton symport
   H+ [extracellular] + L-Malate [extracellular] <=> H+ [cytosol] + L-Malate [cytosol]
   MetaNetX MNXR101372

7. NO2t2rpp
   H+ [extracellular] + Nitrite [extracellular] <=> H+ [cytosol] + Nitrite [cytosol]
   Genes: FNT
   MetaNetX MNXR101984

8. NO2tmt
   Nitrite [mitochondria] <=> Nitrite [cytosol]

9. NO3t2rpp
   H+ [extracellular] + Nitrate [extracellular] <=> H+ [cytosol] + Nitrate [cytosol]
   Genes: FNT
   MetaNetX MNXR101993

10. NO3tmt
   Nitrate [mitochondria] <=> Nitrate [cytosol]

11. L asparagine reversible transport via proton symport
   L-Asparagine [extracellular] + H+ [extracellular] <=> L-Asparagine [cytosol] + H+ [cytosol]
   Genes: AAT1 or PF3D7_1208400 or ICM1 or PF3D7_0209600 or GEP1 or PF3D7_1132500
   MetaNetX MNXR96066

12. L aspartate reversible transport via proton symport
   L-Aspartate [extracellular] + H+ [extracellular] <=> L-Aspartate [cytosol] + H+ [cytosol]
   Genes: AAT1 or PF3D7_1208400 or ICM1 or PF3D7_0209600 or GEP1 or PF3D7_1132500
   MetaNetX MNXR96106

13. ASPtmt
   L-Aspartate [mitochondria] <=> L-Aspartate [cytosol]

14. L glutamate transport via proton symport  reversible
   L-Glutamate [extracellular] + H+ [extracellular] <=> L-Glutamate [cytosol] + H+ [cytosol]
   Genes: AAT1 or PF3D7_1208400 or ICM1 or PF3D7_0209600 or GEP1 or PF3D7_1132500
   MetaNetX MNXR100300

15. L histidine reversible transport via proton symport
   H+ [extracellular] + L-Histidine [extracellular] <=> H+ [cytosol] + L-Histidine [cytosol]
   Genes: AAT1 or PF3D7_1208400 or ICM1 or PF3D7_0209600 or GEP1 or PF3D7_1132500
   Rhea 37047, 37048; MetaNetX MNXR100645

16. L leucine reversible transport via proton symport
   H+ [extracellular] + L-Leucine [extracellular] <=> H+ [cytosol] + L-Leucine [cytosol]
   Genes: AAT1 or PF3D7_1208400 or ICM1 or PF3D7_0209600 or GEP1 or PF3D7_1132500
   MetaNetX MNXR101055

17. L phenylalanine reversible transport via proton symport
   H+ [extracellular] + L-Phenylalanine [extracellular] <=> H+ [cytosol] + L-Phenylalanine [cytosol]
   Genes: AAT1 or PF3D7_1208400 or ICM1 or PF3D7_0209600 or GEP1 or PF3D7_1132500
   Rhea 28923, 28925; MetaNetX MNXR102635

18. L serine reversible transport via proton symport
   H+ [extracellular] + L-Serine [extracellular] <=> H+ [cytosol] + L-Serine [cytosol]
   Genes: AAT1 or PF3D7_1208400 or ICM1 or PF3D7_0209600 or GEP1 or PF3D7_1132500
   Rhea 28887, 28888; MetaNetX MNXR104352

19. L threonine reversible transport via proton symport
   H+ [extracellular] + L-Threonine [extracellular] <=> H+ [cytosol] + L-Threonine [cytosol]
   Genes: AAT1 or PF3D7_1208400 or ICM1 or PF3D7_0209600 or GEP1 or PF3D7_1132500
   Rhea 28883, 28886; MetaNetX MNXR104850

20. L tryptophan reversible transport via proton symport
   H+ [extracellular] + L-Tryptophan [extracellular] <=> H+ [cytosol] + L-Tryptophan [cytosol]
   Genes: AAT1 or PF3D7_1208400 or ICM1 or PF3D7_0209600 or GEP1 or PF3D7_1132500
   Rhea 28882, 28881; MetaNetX MNXR104950

21. L tyrosine reversible transport via proton symport
   H+ [extracellular] + L-Tyrosine [extracellular] <=> H+ [cytosol] + L-Tyrosine [cytosol]
   Genes: AAT1 or PF3D7_1208400 or ICM1 or PF3D7_0209600 or GEP1 or PF3D7_1132500
   Rhea 28876, 28878; MetaNetX MNXR105003

22. TYRLtmt
   L-Tyrosine [mitochondria] <=> L-Tyrosine [cytosol]

23. L valine reversible transport via proton symport
   H+ [extracellular] + L-Valine [extracellular] <=> H+ [cytosol] + L-Valine [cytosol]
   Genes: AAT1 or PF3D7_1208400 or ICM1 or PF3D7_0209600 or GEP1 or PF3D7_1132500
   MetaNetX MNXR105188

24. DPCOAtap
   Dephospho-CoA [apicoplast] <=> Dephospho-CoA [cytosol]

25. NADPtap
   NADP+ [apicoplast] <=> NADP+ [cytosol]

26. NADtap
   NAD+ [apicoplast] <=> NAD+ [cytosol]

27. NH4tap
   Ammonium [apicoplast] <=> Ammonium [cytosol]

28. O2tap
   O2 [apicoplast] <=> O2 [cytosol]

29. PA120tap
   1,2-didodecanoyl-sn-glycerol 3-phosphate [apicoplast] <=> 1,2-didodecanoyl-sn-glycerol 3-phosphate [cytosol]

30. PA140tap
   1,2-ditetradecanoyl-sn-glycerol 3-phosphate [apicoplast] <=> 1,2-ditetradecanoyl-sn-glycerol 3-phosphate [cytosol]

31. PA141tap
   1,2-ditetradec-7-enoyl-sn-glycerol 3-phosphate [apicoplast] <=> 1,2-ditetradec-7-enoyl-sn-glycerol 3-phosphate [cytosol]

32. PA160tap
   1,2-dihexadecanoyl-sn-glycerol 3-phosphate [apicoplast] <=> 1,2-dihexadecanoyl-sn-glycerol 3-phosphate [cytosol]

33. PA161tap
   1,2-dihexadec-9-enoyl-sn-glycerol 3-phosphate [apicoplast] <=> 1,2-dihexadec-9-enoyl-sn-glycerol 3-phosphate [cytosol]

34. PA180tap
   1,2-dioctadecanoyl-sn-glycerol 3-phosphate [apicoplast] <=> 1,2-dioctadecanoyl-sn-glycerol 3-phosphate [cytosol]

35. PA181tap
   1,2-dioctadec-11-enoyl-sn-glycerol 3-phosphate [apicoplast] <=> 1,2-dioctadec-11-enoyl-sn-glycerol 3-phosphate [cytosol]

36. PHEMEtap
   Protoheme [apicoplast] <=> Protoheme [cytosol]

37. PItap
   Phosphate [apicoplast] <=> Phosphate [cytosol]

38. PMTCOAtap
   Palmitoyl-CoA (n-C16:0CoA) [apicoplast] <=> Palmitoyl-CoA (n-C16:0CoA) [cytosol]

39. PPItap
   Diphosphate [apicoplast] <=> Diphosphate [cytosol]

40. PPP9tap
   Protoporphyrin [apicoplast] <=> Protoporphyrin [cytosol]

41. PPP9tmt
   Protoporphyrin [mitochondria] <=> Protoporphyrin [cytosol]

42. PPPG9tap
   Protoporphyrinogen IX [apicoplast] <=> Protoporphyrinogen IX [cytosol]

43. PPPG9tmt
   Protoporphyrinogen IX [mitochondria] <=> Protoporphyrinogen IX [cytosol]

44. ACCOAtap
   Acetyl-CoA [apicoplast] <=> Acetyl-CoA [cytosol]

45. ADPtap
   ADP [apicoplast] <=> ADP [cytosol]

46. ATPtap
   ATP [apicoplast] <=> ATP [cytosol]

47. CMPtap
   CMP [apicoplast] <=> CMP [cytosol]

48. CO2tap
   CO2 [apicoplast] <=> CO2 [cytosol]

49. COA10tap
   Decanoyl-CoA (n-C10:0CoA) [apicoplast] <=> Decanoyl-CoA (n-C10:0CoA) [cytosol]

50. COA1tap
   Octanoyl-CoA (n-C8:0CoA) [apicoplast] <=> Octanoyl-CoA (n-C8:0CoA) [cytosol]

51. COA2tap
   Hexanoyl-CoA (n-C6:0CoA) [apicoplast] <=> Hexanoyl-CoA (n-C6:0CoA) [cytosol]

52. COA4tap
   Octadecenoyl-CoA (n-C18:1CoA) [apicoplast] <=> Octadecenoyl-CoA (n-C18:1CoA) [cytosol]

53. COA5tap
   Stearoyl-CoA (n-C18:0CoA) [apicoplast] <=> Stearoyl-CoA (n-C18:0CoA) [cytosol]

54. COA6tap
   Hexadecenoyl-CoA (n-C16:1CoA) [apicoplast] <=> Hexadecenoyl-CoA (n-C16:1CoA) [cytosol]

55. COA7tap
   Tetradecenoyl-CoA (n-C14:1CoA) [apicoplast] <=> Tetradecenoyl-CoA (n-C14:1CoA) [cytosol]

56. COA8tap
   Tetradecanoyl-CoA (n-C14:0CoA) [apicoplast] <=> Tetradecanoyl-CoA (n-C14:0CoA) [cytosol]

57. COA9tap
   Dodecanoyl-CoA (n-C12:0CoA) [apicoplast] <=> Dodecanoyl-CoA (n-C12:0CoA) [cytosol]

58. COAtap
   CoA [apicoplast] <=> CoA [cytosol]

59. CPPPG3tap
   Coproporphyrinogen III [apicoplast] <=> Coproporphyrinogen III [cytosol]

60. CPPPG3tmt
   Coproporphyrinogen III [mitochondria] <=> Coproporphyrinogen III [cytosol]

61. CTPtap
   CTP [apicoplast] <=> CTP [cytosol]

62. DHAPtap
   Dihydroxyacetone phosphate [cytosol] + Phosphate [apicoplast] => Dihydroxyacetone phosphate [apicoplast] + Phosphate [cytosol]
   Genes: TPT

63. DMPPtap
   Dimethylallyl diphosphate [apicoplast] <=> Dimethylallyl diphosphate [cytosol]

64. FE2tap
   Fe2+ [apicoplast] <=> Fe2+ [cytosol]

65. H2Otap
   H2O [apicoplast] <=> H2O [cytosol]

66. HCO3tap
   Bicarbonate [apicoplast] <=> Bicarbonate [cytosol]

67. HMBILtap
   Hydroxymethylbilane [apicoplast] <=> Hydroxymethylbilane [cytosol]

68. Htap
   H+ [apicoplast] <=> H+ [cytosol]

69. IPDPtap
   Isopentenyl diphosphate [apicoplast] <=> Isopentenyl diphosphate [cytosol]

70. IPDPtmt
   Isopentenyl diphosphate [mitochondria] <=> Isopentenyl diphosphate [cytosol]

71. NADHtap
   NADH [apicoplast] <=> NADH [cytosol]

72. NADPHtap
   NADPH [apicoplast] <=> NADPH [cytosol]

73. PEPPItap
   Phosphoenolpyruvate [cytosol] + Phosphate [apicoplast] => Phosphoenolpyruvate [apicoplast] + Phosphate [cytosol]
   Genes: PPT

74. Riboflavin transport in via proton symport
   H+ [extracellular] + Riboflavin C17H20N4O6 [extracellular] => H+ [cytosol] + Riboflavin C17H20N4O6 [cytosol]
   MetaNetX MNXR104030

75. EX folate2
   6-hydroxymethyl dihydropterin [extracellular] <=> 6-hydroxymethyl dihydropterin [cytosol]

76. INSTt2r
   H+ [extracellular] + Myo-Inositol [extracellular] <=> H+ [cytosol] + Myo-Inositol [cytosol]
   MetaNetX MNXR100841

77. AMETtmt
   S-Adenosyl-L-methionine [mitochondria] <=> S-Adenosyl-L-methionine [cytosol]
   Genes: SAMC

78. ATPtmt
   ATP [mitochondria] + H2O [mitochondria] => ADP [mitochondria] + H+ [cytosol] + Phosphate [mitochondria]
   Genes: PF3D7_1147700 or PF3D7_0217100 or PF3D7_1235700 or OSCP or PF3D7_1311300 or PF3D7_0715500 or PF3D7_0705900

79. 3MOBtmt
   3-Methyl-2-oxobutanoate [mitochondria] <=> 3-Methyl-2-oxobutanoate [cytosol]

80. 3MOPtmt
   (S)-3-Methyl-2-oxopentanoate [mitochondria] <=> (S)-3-Methyl-2-oxopentanoate [cytosol]

81. 4HBAtmt
   4-Hydroxy-benzyl alcohol [mitochondria] <=> 4-Hydroxy-benzyl alcohol [cytosol]

82. 4HBZtmt
   4-Hydroxybenzoate [mitochondria] <=> 4-Hydroxybenzoate [cytosol]

83. 4MPETZtmt
   4-Methyl-5-(2-phosphoethyl)-thiazole [mitochondria] <=> 4-Methyl-5-(2-phosphoethyl)-thiazole [cytosol]

84. 4MOPtmt
   4-Methyl-2-oxopentanoate [mitochondria] <=> 4-Methyl-2-oxopentanoate [cytosol]

85. 5AOPtmt
   5-Amino-4-oxopentanoate [mitochondria] <=> 5-Amino-4-oxopentanoate [cytosol]

86. COA3tap
   5-Amino-4-oxopentanoate [apicoplast] <=> 5-Amino-4-oxopentanoate [cytosol]

87. AHCYStmt
   S-Adenosyl-L-homocysteine [mitochondria] <=> S-Adenosyl-L-homocysteine [cytosol]

88. CO2tmt
   CO2 [mitochondria] <=> CO2 [cytosol]

89. COAtmt
   CoA [mitochondria] <=> CoA [cytosol]

90. CYSLtmt
   L-Cysteine [mitochondria] <=> L-Cysteine [cytosol]

91. DHORtmt
   (S)-Dihydroorotate [mitochondria] <=> (S)-Dihydroorotate [cytosol]

92. DXYL5Ptmt
   1-deoxy-D-xylulose 5-phosphate [mitochondria] <=> 1-deoxy-D-xylulose 5-phosphate [cytosol]

93. DXYL5Ptap
   1-deoxy-D-xylulose 5-phosphate [apicoplast] <=> 1-deoxy-D-xylulose 5-phosphate [cytosol]

94. GDPtmt
   GDP [mitochondria] <=> GDP [cytosol]

95. GLYC3Ptmt
   Glycerol 3-phosphate [mitochondria] <=> Glycerol 3-phosphate [cytosol]

96. GLYtmt
   Glycine [mitochondria] <=> Glycine [cytosol]

97. GTPtmt
   GTP [mitochondria] <=> GTP [cytosol]

98. H2O2tmt
   Hydrogen peroxide [mitochondria] <=> Hydrogen peroxide [cytosol]

99. Htmt
   H+ [mitochondria] <=> H+ [cytosol]

100. NH4tmt
   Ammonium [mitochondria] <=> Ammonium [cytosol]

101. O2tmt
   O2 [mitochondria] <=> O2 [cytosol]

102. OAAtmt
   Oxaloacetate [mitochondria] <=> Oxaloacetate [cytosol]

103. OCTDPtmt
   All-trans-Octaprenyl diphosphate [mitochondria] <=> All-trans-Octaprenyl diphosphate [cytosol]

104. OROTtmt
   Orotate [mitochondria] <=> Orotate [cytosol]

105. PPItmt
   Diphosphate [mitochondria] <=> Diphosphate [cytosol]

106. SUCCtmt
   Succinate [mitochondria] <=> Succinate [cytosol]

107. THFtmt
   5,6,7,8-Tetrahydrofolate [mitochondria] <=> 5,6,7,8-Tetrahydrofolate [cytosol]

108. PENDPtmt
   All trans Pentaprenyl diphosphate [mitochondria] <=> All trans Pentaprenyl diphosphate [cytosol]

109. 4AHMMPtr
   4-Amino-5-hydroxymethyl-2-methylpyrimidine [extracellular] <=> 4-Amino-5-hydroxymethyl-2-methylpyrimidine [cytosol]

110. 4MHETZtmt
   4-Methyl-5-(2-hydroxyethyl)-thiazole [mitochondria] <=> 4-Methyl-5-(2-hydroxyethyl)-thiazole [cytosol]

111. HBtr
   host hemoglobin [extracellular] => host hemoglobin [cytosol]

112. AMPtap
   AMP [apicoplast] <=> AMP [cytosol]

113. HXAt
   Hexanoate (n-C6:0) [extracellular] <=> Hexanoate (n-C6:0) [cytosol]

114. HXAtap
   Hexanoate (n-C6:0) [cytosol] <=> Hexanoate (n-C6:0) [apicoplast]

115. pail_uptake
   phosphatidylinositol [extracellular] <=> phosphatidylinositol [cytosol]

116. ocdcea_t
   Octadecenoate (n-C18:1) [cytosol] <=> Octadecenoate (n-C18:1) [apicoplast]

117. hdcea_t
   Hexadecenoate (n-C16:1) [cytosol] <=> Hexadecenoate (n-C16:1) [apicoplast]

118. ttdcea_t
   Tetradecenoate (n-C14:1) [cytosol] <=> Tetradecenoate (n-C14:1) [apicoplast]

119. 5aop_t
   5-Amino-4-oxopentanoate [mitochondria] <=> 5-Amino-4-oxopentanoate [apicoplast]

120. g3ps_t
   Glycerophosphoserine [extracellular] <=> Glycerophosphoserine [cytosol]

121. dolichol_t
   Dolichol C15H28O [extracellular] <=> Dolichol C15H28O [cytosol]

122. seln_t
   Selenide [extracellular] <=> Selenide [cytosol]

123. 2agpe120[e]_t
   2-Acyl-sn-glycero-3-phosphoethanolamine (n-C12:0) [extracellular] <=> 2-Acyl-sn-glycero-3-phosphoethanolamine (n-C12:0) [cytosol]

124. 2agpe140[e]_t
   2-Acyl-sn-glycero-3-phosphoethanolamine (n-C14:0) [extracellular] <=> 2-Acyl-sn-glycero-3-phosphoethanolamine (n-C14:0) [cytosol]

125. 2agpe141[e]_t
   2-Acyl-sn-glycero-3-phosphoethanolamine (n-C14:1) [extracellular] <=> 2-Acyl-sn-glycero-3-phosphoethanolamine (n-C14:1) [cytosol]

126. 2agpe160[e]_t
   2-Acyl-sn-glycero-3-phosphoethanolamine (n-C16:0) [extracellular] <=> 2-Acyl-sn-glycero-3-phosphoethanolamine (n-C16:0) [cytosol]

127. 2agpe161[e]_t
   2-Acyl-sn-glycero-3-phosphoethanolamine (n-C16:1) [extracellular] <=> 2-Acyl-sn-glycero-3-phosphoethanolamine (n-C16:1) [cytosol]

128. 2agpe180[e]_t
   2-Acyl-sn-glycero-3-phosphoethanolamine (n-C18:0) [extracellular] <=> 2-Acyl-sn-glycero-3-phosphoethanolamine (n-C18:0) [cytosol]

129. 2agpe181[e]_t
   2-Acyl-sn-glycero-3-phosphoethanolamine (n-C18:1) [extracellular] <=> 2-Acyl-sn-glycero-3-phosphoethanolamine (n-C18:1) [cytosol]

130. 2agpg120[e]_t
   2-Acyl-sn-glycero-3-phosphoglycerol (n-C12:0) [extracellular] <=> 2-Acyl-sn-glycero-3-phosphoglycerol (n-C12:0) [cytosol]

131. 2agpg140[e]_t
   2-Acyl-sn-glycero-3-phosphoglycerol (n-C14:0) [extracellular] <=> 2-Acyl-sn-glycero-3-phosphoglycerol (n-C14:0) [cytosol]

132. 2agpg141[e]_t
   2-Acyl-sn-glycero-3-phosphoglycerol (n-C14:1) [extracellular] <=> 2-Acyl-sn-glycero-3-phosphoglycerol (n-C14:1) [cytosol]

133. 2agpg160[e]_t
   2-Acyl-sn-glycero-3-phosphoglycerol (n-C16:0) [extracellular] <=> 2-Acyl-sn-glycero-3-phosphoglycerol (n-C16:0) [cytosol]

134. 2agpg161[e]_t
   2-Acyl-sn-glycero-3-phosphoglycerol (n-C16:1) [extracellular] <=> 2-Acyl-sn-glycero-3-phosphoglycerol (n-C16:1) [cytosol]

135. 2agpg180[e]_t
   2-Acyl-sn-glycero-3-phosphoglycerol (n-C18:0) [extracellular] <=> 2-Acyl-sn-glycero-3-phosphoglycerol (n-C18:0) [cytosol]

136. 2agpg181[e]_t
   2-Acyl-sn-glycero-3-phosphoglycerol (n-C18:1) [extracellular] <=> 2-Acyl-sn-glycero-3-phosphoglycerol (n-C18:1) [cytosol]

137. 2ddecg3p[e]_t
   2-dodecanoyl-sn-glycerol 3-phosphate [extracellular] <=> 2-dodecanoyl-sn-glycerol 3-phosphate [cytosol]

138. gdp_t
   GDP [cytosol] <=> GDP [apicoplast]

139. gtp_t
   GTP [cytosol] <=> GTP [apicoplast]

140. dIMP_t
   DIMP C10H12N4O7P [extracellular] <=> DIMP C10H12N4O7P [cytosol]

141. mi13456p_t
   1D myo Inositol 1 3 4 5 6 pentakisphosphate [extracellular] <=> 1D myo Inositol 1 3 4 5 6 pentakisphosphate [cytosol]

142. mi1345p_t
   1D myo Inositol 1 3 4 5 tetrakisphosphate [extracellular] <=> 1D myo Inositol 1 3 4 5 tetrakisphosphate [cytosol]

143. mi134p_t
   1D-myo-Inositol 1,3,4-trisphosphate [extracellular] <=> 1D-myo-Inositol 1,3,4-trisphosphate [cytosol]

144. mi1456p_t
   1D myo Inositol 1 4 5 6 tetrakisphosphate [extracellular] <=> 1D myo Inositol 1 4 5 6 tetrakisphosphate [cytosol]

145. mi145p_t
   1D myo Inositol 1 4 5 trisphosphate [extracellular] <=> 1D myo Inositol 1 4 5 trisphosphate [cytosol]

146. mi14p_t
   1D-myo-Inositol 1,4-bisphosphate [extracellular] <=> 1D-myo-Inositol 1,4-bisphosphate [cytosol]

147. mi1p D t
   1D-myo-Inositol 1-phosphate [extracellular] <=> 1D-myo-Inositol 1-phosphate [cytosol]

148. mi34p_t
   1D-myo-Inositol 3,4-bisphosphate [extracellular] <=> 1D-myo-Inositol 3,4-bisphosphate [cytosol]

149. mi4p D t
   1D-myo-Inositol 4-phosphate [extracellular] <=> 1D-myo-Inositol 4-phosphate [cytosol]

150. acp_t
   Apoprotein [cytosol] <=> Apoprotein [apicoplast]

151. AXST_t
   Asn X Ser FSLASH Thr l [extracellular] <=> Asn X Ser FSLASH Thr l [cytosol]

152. Hfv
   Protoheme [food_vacuole] => Protoheme [cytosol]

153. HMBZex
   hemozoin [food_vacuole] => hemozoin [extracellular]

154. HcysE
   L-Homocysteine [cytosol] => L-Homocysteine [extracellular]

155. GCM
   D-glucosyl-N-acylsphingosine [cytosol] => D-glucosyl-N-acylsphingosine [extracellular]
   Genes: GLTP

156. LAC
   L-Lactate [cytosol] => L-Lactate [extracellular]
   Genes: PF3D7_0210300 or PF3D7_0926400

157. FOLATEt
   Folate [extracellular] <=> Folate [cytosol]
   Genes: FT1 or FT2
   MetaNetX MNXR105408

158. SM_host
   Sphingomyelin (generic) [extracellular] => Sphingomyelin (homo sapiens) [cytosol]

159. G_Protein_t
   oxidized glutathione and protein [cytosol] => oxidized glutathione and protein [extracellular]
   Genes: MRP1

160. H2O2tap
   Hydrogen peroxide [apicoplast] <=> Hydrogen peroxide [cytosol]

161. Trdox_tmt
   Oxidized thioredoxin [mitochondria] <=> Oxidized thioredoxin [cytosol]

162. GTHRDtmt
   Reduced glutathione [mitochondria] <=> Reduced glutathione [cytosol]

163. GTHRDte
   Reduced glutathione [cytosol] => Reduced glutathione [extracellular]
   Genes: MRP1

164. GTHRDtap
   Oxidized glutathione [apicoplast] <=> Oxidized glutathione [cytosol]

165. GTHOXte
   Oxidized glutathione [cytosol] => Oxidized glutathione [extracellular]
   Genes: MRP1

166. NADPHtmt
   NADPH [cytosol] <=> NADPH [mitochondria]

167. NADPtmt
   NADP+ [cytosol] <=> NADP+ [mitochondria]

168. Q8H2tmt
   Ubiquinol-8 [mitochondria] => Ubiquinol-8 [cytosol]

169. MLTHFtap
   5,10-Methylenetetrahydrofolate [apicoplast] <=> 5,10-Methylenetetrahydrofolate [cytosol]
   Genes: FT1 or FT2

170. MLTHFtmt
   5,10-Methylenetetrahydrofolate [mitochondria] <=> 5,10-Methylenetetrahydrofolate [cytosol]
   Genes: FT1 or FT2

171. pABAt
   4-Aminobenzoate [extracellular] <=> 4-Aminobenzoate [cytosol]
   Genes: FT1 or FT2

172. Protein_t
   protein [cytosol] => protein [extracellular]

173. perox_heme
   Hydrogen peroxide [cytosol] + Protoheme [food_vacuole] => degraded heme [food_vacuole]